Heme synthesis in Cutibacterium acnes HL092PA1
Subsystem of AGORA2 Cutibacterium acnes HL092PA1, a genome-scale metabolic model of Cutibacterium acnes HL092PA1, version 2.01. It holds 10 reactions and 11 genes.

reaction | equation | compartment | EC | gene rule | PMID
G1SAT: glutamate-1-semialdehyde aminotransferase | L-Glutamate 1-semialdehyde ⇌ 5-Amino-4-oxopentanoate | cytosol | 5.4.3.8 | HMPREF9584_RS10100 | -
PPBNGS: Porphobilinogen Synthase | 2 5-Amino-4-oxopentanoate → 2 H2O + H+ + Porphobilinogen | cytosol | 4.2.1.24 | HMPREF9584_RS10105 | -
HMBS: Hydroxymethylbilane Synthase | H2O + 4 Porphobilinogen → Hydroxymethylbilane + 4 Ammonium | cytosol | 2.5.1.61, 4.3.1.8 | HMPREF9584_RS10115 | -
UPP3S: Uroporphyrinogen-Iii Synthase | Hydroxymethylbilane → H2O + Uroporphyrinogen III | cytosol | 4.2.1.75 | HMPREF9584_RS10110 or HMPREF9584_RS10190 | -
UPPDC1: Uroporphyrinogen Decarboxylase (Uroporphyrinogen Iii) | 4 H+ + Uroporphyrinogen III → 4 CO2 + Coproporphyrinogen III | cytosol | 4.1.1.37 | HMPREF9584_RS10125 | -
CPPPGO: Coproporphyrinogen Oxidase (O2 Required) | Coproporphyrinogen III + 2 H+ + O2 → 2 CO2 + 2 H2O + Protoporphyrinogen IX | cytosol | 1.3.3.3 | HMPREF9584_RS05060 | -
PPPH: protoporphyrin hydrolase | 3 O2 + 2 Protoporphyrinogen IX → 6 H2O + 2 Protoporphyrin | cytosol | 1.3.3.4 | HMPREF9584_RS10120 or HMPREF9584_RS07260 | -
FCLTc: Ferrochelatase, Cytosol | Fe2+ + Protoporphyrin → 2 H+ + Protoheme | cytosol | - | HMPREF9584_RS10135 | -
HEMEOS: Heme O synthase | Farnesyl diphosphate + H2O + Protoheme → Heme O + Diphosphate | cytosol | 2.5.1.- | HMPREF9584_RS01410 | -
UPPDC2b: uroporphyrinogen decarboxylase (uroporphyrinogen I) | UroporphyrinogenI + 4 H+ → 4 CO2 + Coproporphyrinogen I | cytosol | 4.1.1.37 | HMPREF9584_RS10125 | -

Genes: HMPREF9584_RS05060, HMPREF9584_RS10135, HMPREF9584_RS10100, HMPREF9584_RS01410, HMPREF9584_RS10115, HMPREF9584_RS10105, HMPREF9584_RS10120, HMPREF9584_RS07260, HMPREF9584_RS10110, HMPREF9584_RS10190, HMPREF9584_RS10125